One subsystem of 74426.0 (lanl/friendlyNets), a genome-scale metabolic model of Collinsella aerofaciens: 12 reactions and 13 genes.
The model file names no subsystems; reactions are grouped by the subsystem or pathway that their identifiers have in BiGG, VMH, KEGG or MetaCyc, so a group may be only a fragment of its pathway.

1. 5-Amino-2-oxopentanoate:2-oxoglutarate aminotransferase, EC 2.6.1.9
   2-Oxoglutarate + L-histidinol-phosphate ⇌ imidazole acetol-phosphate + L-Glutamate  (cytosol)
   Genes: WP_175406033.1 or WP_175406082.1

2. 5-Formiminotetrahydrofolate:L-glutamate N-formiminotransferase, EC 2.1.2.5
   L-Glutamate + 5-Formiminotetrahydrofolate → N-Formimino-L-glutamate + Tetrahydrofolate  (cytosol)

3. 1-(5-phospho-D-ribosyl)-ATP:diphosphate phospho-alpha-D-ribosyl-transferase, EC 2.4.2.17
   ATP + PRPP → Phosphoribosyl-ATP + PPi + H+  (cytosol)
   Genes: WP_138113417.1 or WP_138113417.1

4. Phosphoribosyl-ATP pyrophosphohydrolase, EC 3.6.1.31
   H2O + Phosphoribosyl-ATP → PPi + 2 H+ + Phosphoribosyl-AMP  (cytosol)
   Genes: WP_006235893.1

5. 1-(5-phospho-D-ribosyl)-AMP 1,6-hydrolase, EC 3.5.4.19
   Phosphoribosyl-AMP + H2O ⇌ phosphoribosylformiminoaicar-phosphate  (cytosol)
   Genes: WP_138113407.1

6. N-(5'-Phospho-D-ribosylformimino)-5-amino-1- (5''-phospho-D-ribosyl)-4-imidazolecarboxamide ketol-isomerase, EC 5.3.1.16
   H+ + phosphoribosylformiminoaicar-phosphate ⇌ phosphoribulosylformimino-AICAR-phosphate  (cytosol)
   Genes: WP_138113409.1

7. Imidazole-glycerol-3-phosphate synthase, EC 2.4.2.-, 4.1.3.-, 4.3.2.10
   L-Glutamine + phosphoribulosylformimino-AICAR-phosphate → D-erythro-imidazol-glycerol-phosphate + L-Glutamate + 2 H+ + AICAR  (cytosol)
   Genes: WP_117654877.1 or WP_138113411.1

8. D-erythro-1-(Imidazol-4-yl)glycerol 3-phosphate hydro-lyase, EC 4.2.1.19
   D-erythro-imidazol-glycerol-phosphate → H2O + imidazole acetol-phosphate  (cytosol)
   Genes: WP_117769952.1

9. L-Histidinol-phosphate phosphohydrolase, EC 3.1.3.15
   H2O + L-histidinol-phosphate → L-Histidinol + Phosphate  (cytosol)
   Genes: WP_138113405.1

10. L-Histidinol:NAD+ oxidoreductase, EC 1.1.1.23
   NAD + L-Histidinol ⇌ L-Histidinal + NADH + H+  (cytosol)
   Genes: WP_138113415.1

11. L-Histidinal:NAD+ oxidoreductase, EC 1.1.1.23
   H2O + NAD + L-Histidinal → L-Histidine + NADH + 2 H+  (cytosol)
   Genes: WP_138113415.1

12. Imidazole acetaldehyde:NAD+ oxidoreductase, EC 1.2.1.3
   Imidazole acetaldehyde + H2O + NAD → 4-Imidazoleacetate + NADH + 2 H+  (cytosol)
   Genes: WP_138111938.1 or WP_138111901.1

Genes: WP_175406033.1, WP_175406082.1, WP_138113417.1, WP_138113405.1, WP_138113415.1, WP_138113407.1, WP_138113409.1, WP_117654877.1, WP_138113411.1, WP_138111938.1, WP_138111901.1, WP_006235893.1, WP_117769952.1

Subsystem: Histidine metabolism